Reactions with no subsystem in Lactiplantibacillus plantarum (part 1 of 2)
Subsystem of Lactobacillus plantarum strain L31-1 (Tjmoutinho/Lactobacillus), a genome-scale metabolic model of Lactiplantibacillus plantarum. It holds 280 reactions and 245 genes.

1. N-Acyl-L-aspartate amidohydrolase (rxn00390_c), EC 3.5.1.15
   H2O + N-Acyl-L-aspartate <=> L-Aspartate + Carboxylic acid  (cytosol)
   Genes: 1590_._150_._peg_._2562

2. aminopeptidase (rxn12637_c), EC 3.4.13.18
   H2O + gly-asp-L <=> Glycine + L-Aspartate  (cytosol)
   Genes: 1590_._150_._peg_._2220 or 1590_._150_._peg_._2468

3. Gly-Phe aminopeptidase (rxn12846_c), EC 3.4.11.2
   H2O + Gly-Phe <=> Glycine + L-Phenylalanine  (cytosol)
   Genes: 1590_._150_._peg_._2220 or 1590_._150_._peg_._2468

4. aminopeptidase (rxn12641_c), EC 3.4.13.18
   H2O + L-alanylglycine <=> Glycine + L-Alanine  (cytosol)
   Genes: 1590_._150_._peg_._2220 or 1590_._150_._peg_._2468

5. Gly-Try aminopeptidase (rxn12847_c), EC 3.4.11.2
   H2O + Gly-Tyr <=> Glycine + L-Tyrosine  (cytosol)
   Genes: 1590_._150_._peg_._2220 or 1590_._150_._peg_._2468

6. aminopeptidase (rxn12646_c), EC 3.4.13.18
   H2O + Gly-Gln <=> Glycine + L-Glutamine  (cytosol)
   Genes: 1590_._150_._peg_._2220 or 1590_._150_._peg_._2468

7. Gly-Cys aminopeptidase (rxn12844_c), EC 3.4.11.2
   H2O + Gly-Cys <=> Glycine + L-Cysteine  (cytosol)
   Genes: 1590_._150_._peg_._2220 or 1590_._150_._peg_._2468

8. methionyl aminopeptidase (rxn12634_c)
   H2O + gly-glu-L <=> L-Glutamate + Glycine  (cytosol)
   Genes: 1590_._150_._peg_._2220 or 1590_._150_._peg_._2468

9. 10-Formyltetrahydrofolate:L-glutamate ligase (ADP-forming) (rxn01210_c), EC 6.3.2.12, 6.3.2.17
   ATP + L-Glutamate + 10-Formyltetrahydrofolate => ADP + Phosphate + H+ + 10-Formyl-THF-L-glutamate  (cytosol)
   Genes: (1590_._150_._peg_._1867 or 1590_._150_._peg_._2791) and (1590_._150_._peg_._1867 or 1590_._150_._peg_._2791)

10. methionyl aminopeptidase (rxn12640_c)
   H2O + ala-L-glu-L <=> L-Glutamate + L-Alanine  (cytosol)
   Genes: 1590_._150_._peg_._2220 or 1590_._150_._peg_._2468

11. 4-Hydroxy-L-glutamate:2-oxoglutarate aminotransferase (rxn02339_c), EC 2.6.1.23
   2-Oxoglutarate + 4-Hydroxy-L-glutamate <=> L-Glutamate + 4-Hydroxy-2-oxoglutarate  (cytosol)
   Genes: 1590_._150_._peg_._1088 or 1590_._150_._peg_._1367 or 1590_._150_._peg_._2303 or 1590_._150_._peg_._2305 or 1590_._150_._peg_._312 or 1590_._150_._peg_._313 or 1590_._150_._peg_._343

12. ATP:L-glutamate 1-phosphotransferase (rxn00181_c), EC 2.7.2.13
   ATP + L-Glutamate + H+ <=> ADP + L-Glutamyl 1-phosphate  (cytosol)
   Genes: 1590_._150_._peg_._517

13. GramPositiveBiomass auto biomass (bio1)
   41.2914 ATP + 0.00793966 NAD + 0.00793966 NADP + 0.00793966 CoA + 0.00793966 FAD + 0.00793966 Pyridoxal phosphate + 0.00793966 S-Adenosyl-L-methionine + 0.261005 L-Glutamate + 0.00793966 Heme + 0.00793966 Mn2+ + 0.409331 Glycine + 0.00793966 Zn2+ + 0.267561 L-Alanine + 0.0424026 GTP + 0.323695 L-Lysine + 0.148326 L-Aspartate + 0.00793966 GSH + 0.00793966 Sulfate + 0.193398 L-Arginine + 0.0261242 CTP + 0.261005 L-Glutamine + 0.216753 L-Serine + 0.00793966 TPP + 0.00793966 Cu2+ + 0.113498 L-Methionine + 0.0282247 UTP + 0.00793966 Ca2+ + 0.0544956 L-Tryptophan + 0.176189 L-Phenylalanine + 41.257 H+ + 0.11104 L-Tyrosine + 0.056954 L-Cysteine + 0.00793966 Tetrahydrofolate + 0.00793966 Cl- + 0.34746 L-Leucine + 0.0149156 dATP + 0.00793966 Putrescine + 0.0819482 L-Histidine + 0.161028 L-Proline + 0.148326 L-Asparagine + 0.00793966 Co2+ + 0.307716 L-Valine + 0.186842 L-Threonine + 0.00793966 Calomide + 0.00793966 10-Formyltetrahydrofolate + 0.00793966 K+ + 0.00793966 Riboflavin + 0.0119593 dGTP + 0.00793966 Mg + 0.00793966 Spermidine + 0.270429 L-Isoleucine + 0.00793966 5-Methyltetrahydrofolate + 0.0119593 dCTP + 0.0149156 TTP + 0.00793966 Siroheme + 0.00180606 Bactoprenyl diphosphate + 0.00793966 Fe2+ + 0.00793966 fe3 + 0.00180606 tcam + 0.00793966 ACP + 0.00793966 2-Demethylmenaquinone 8 + 0.00793966 Menaquinone 8 + 0.00858713 phosphatidylethanolamine dioctadecanoyl + 0.00858713 Phosphatidylglycerol dioctadecanoyl + 0.00793966 Ubiquinone-8 + 0.00180606 Peptidoglycan polymer (n subunits) + 0.00180606 glycerol teichoic acid (n=45), linked, unsubstituted + 0.00180606 glycerol teichoic acid (n=45), linked, D-ala substituted + 0.00180606 glycerol teichoic acid (n=45), linked, glucose substituted + 0.00858713 Diisoheptadecanoylphosphatidylethanolamine + 0.00858713 Dianteisoheptadecanoylphosphatidylethanolamine + 0.00858713 Diisoheptadecanoylphosphatidylglycerol + 0.00858713 Dianteisoheptadecanoylphosphatidylglycerol + 0.00180606 Stearoyllipoteichoic acid (n=24), linked, unsubstituted + 0.00180606 Isoheptadecanoyllipoteichoic acid (n=24), linked, unsubstituted + 0.00180606 Anteisoheptadecanoyllipoteichoic acid (n=24), linked, unsubstituted + 0.00180606 Stearoyllipoteichoic acid (n=24), linked, glucose substituted + 0.00180606 Isoheptadecanoyllipoteichoic acid (n=24), linked, glucose substituted + 0.00180606 Anteisoheptadecanoyllipoteichoic acid (n=24), linked, glucose substituted + 0.00180606 Stearoyllipoteichoic acid (n=24), linked, N-acetyl-D-glucosamine + 0.00180606 Isoheptadecanoyllipoteichoic acid (n=24), linked, N-acetyl-D-glucosamine + 0.00180606 Anteisoheptadecanoyllipoteichoic acid (n=24), linked, N-acetyl-D-glucosamine + 0.00180606 Stearoyllipoteichoic acid (n=24), linked, D-alanine substituted + 0.00180606 Isoheptadecanoyllipoteichoic acid (n=24), linked, D-alanine substituted + 0.00180606 Anteisoheptadecanoyllipoteichoic acid (n=24), linked, D-alanine substituted + 0.00858713 Stearoylcardiolipin (B. subtilis) + 0.00858713 Isoheptadecanoylcardiolipin (B. subtilis) + 0.00858713 Anteisoheptadecanoylcardiolipin (B. subtilis) + Protein biosynthesis + DNA replication + RNA transcription => 45.354 H2O + 41.257 ADP + 41.2491 Phosphate + 0.184896 PPi + 0.00793966 Dimethylbenzimidazole + 0.00793966 Cobinamide + Biomass + 0.00793966 apo-ACP + 0.00722423 Peptidoglycan polymer (n-1 subunits)  (cytosol)

14. Teichoic acid (glucose substituted) export (rxn10195_c), EC 3.6.3.40
   Prenol-45n teichoic acid-glucose substituted + Peptidoglycan polymer (n-1 subunits) <=> H+ + Undecaprenylphosphate + glycerol teichoic acid (n=45), linked, glucose substituted  (cytosol)
   Genes: 1590_._150_._peg_._1611 and 1590_._150_._peg_._1612

15. Teichoic acid (unsubstituted) export (rxn10194_c), EC 3.6.3.40
   Prenol-45n teichoic acid + Peptidoglycan polymer (n-1 subunits) <=> H+ + Undecaprenylphosphate + glycerol teichoic acid (n=45), linked, unsubstituted  (cytosol)
   Genes: 1590_._150_._peg_._1611 and 1590_._150_._peg_._1612

16. Teichoic acid (D-alanine substituted) export (rxn10196_c), EC 3.6.3.40
   Prenol-45n teichoic acid-alanine substituted + Peptidoglycan polymer (n-1 subunits) <=> H+ + Undecaprenylphosphate + glycerol teichoic acid (n=45), linked, D-ala substituted  (cytosol)
   Genes: 1590_._150_._peg_._1611 and 1590_._150_._peg_._1612

17. Peptidoglycan subunit synthesis (rxn10199_c)
   Undecaprenyl-diphospho-N-acetylmuramoyl--N-acetylglucosamine-L-ala-D-glu-meso-2-6-diaminopimeloyl-D-ala-D-ala + Peptidoglycan polymer (n-1 subunits) <=> Bactoprenyl diphosphate + Peptidoglycan polymer (n subunits)  (cytosol)
   Genes: 1590_._150_._peg_._1099 or 1590_._150_._peg_._2308

18. methionyl aminopeptidase (rxn12644_c)
   H2O + ala-L-Thr-L <=> L-Alanine + L-Threonine  (cytosol)
   Genes: 1590_._150_._peg_._2220 or 1590_._150_._peg_._2468

19. aminopeptidase (rxn12639_c), EC 3.4.13.18
   H2O + Ala-Gln <=> L-Alanine + L-Glutamine  (cytosol)
   Genes: 1590_._150_._peg_._2220 or 1590_._150_._peg_._2468

20. aminopeptidase (rxn12633_c), EC 3.4.13.18
   H2O + ala-L-asp-L <=> L-Alanine + L-Aspartate  (cytosol)
   Genes: 1590_._150_._peg_._2220 or 1590_._150_._peg_._2468

21. aminopeptidase (rxn12642_c), EC 3.4.13.18
   H2O + Ala-His <=> L-Alanine + L-Histidine  (cytosol)
   Genes: 1590_._150_._peg_._2220 or 1590_._150_._peg_._2468

22. methionyl aminopeptidase (rxn12636_c)
   H2O + H+ + met-L-ala-L <=> L-Alanine + L-Methionine  (cytosol)
   Genes: 1590_._150_._peg_._2220 or 1590_._150_._peg_._2468

23. aminopeptidase (rxn12635_c), EC 3.4.13.18
   H2O + Gly-Met <=> Glycine + L-Methionine  (cytosol)
   Genes: 1590_._150_._peg_._2220 or 1590_._150_._peg_._2468

24. Gly-Leu aminopeptidase (rxn12845_c), EC 3.4.11.2
   H2O + Gly-Leu <=> Glycine + L-Leucine  (cytosol)
   Genes: 1590_._150_._peg_._2220 or 1590_._150_._peg_._2468

25. Glycodeoxycholate amidohydrolase (rxn03094_c), EC 3.5.1.24
   H2O + Glycodeoxycholate <=> Glycine + Deoxycholate  (cytosol)
   Genes: 1590_._150_._peg_._3060

26. methionyl aminopeptidase (rxn12645_c)
   H2O + gly-asn-L <=> Glycine + L-Asparagine  (cytosol)
   Genes: 1590_._150_._peg_._2220 or 1590_._150_._peg_._2468

27. Taurodeoxycholate amidohydrolase (rxn03095_c), EC 3.5.1.24
   H2O + Taurodeoxycholate <=> Taurine + Deoxycholate  (cytosol)
   Genes: 1590_._150_._peg_._3060

28. L-Histidinol:NAD+ oxidoreductase (rxn00859_c), EC 1.1.1.23
   H2O + 2 NAD + L-Histidinol <=> 2 NADH + 3 H+ + L-Histidine  (cytosol)
   Genes: 1590_._150_._peg_._2603

29. thiazole phosphate synthesis (rxn09310_c)
   ATP + L-Tyrosine + L-Cysteine + 1-deoxy-D-xylulose5-phosphate => H2O + CO2 + PPi + AMP + L-Alanine + 2 H+ + 4-Methyl-5--2-phosphoethyl-thiazole + 4-Hydroxy-benzylalcohol  (cytosol)
   Genes: 1590_._150_._peg_._2908

30. O-Succinyl-L-homoserine succinate-lyase (adding cysteine) (rxn01816_c), EC 2.5.1.48
   Succinate + H+ + Cystathionine <=> L-Cysteine + O-Succinyl-L-homoserine  (cytosol)
   Genes: 1590_._150_._peg_._2546

31. O-Acylcarnitine acylhydrolase (rxn06062_c), EC 3.1.1.28
   H2O + O-Acylcarnitine <=> Carboxylic acid + H+ + Carnitine  (cytosol)
   Genes: 1590_._150_._peg_._2877

32. rxn07056 (rxn07056_c), EC 3.5.1.1, 3.5.1.12, 3.5.1.19
   H2O + Amide <=> NH3 + Carboxylic acid  (cytosol)
   Genes: 1590_._150_._peg_._1739 or 1590_._150_._peg_._2065 or 1590_._150_._peg_._2591 or 1590_._150_._peg_._579

33. palmitoyl-lipoteichoic acid synthesis (n=24), linked, glucose substituted (rxn10298_c), EC 2.4.1.52
   24 UDP-glucose + Palmitoyllipoteichoic acid (n=24), linked, unsubstituted <=> 24 UDP + Palmitoyllipoteichoic acid (n=24), linked, glucose substituted  (cytosol)
   Genes: 1590_._150_._peg_._187 or 1590_._150_._peg_._192 or 1590_._150_._peg_._2233 or 1590_._150_._peg_._2234

34. [Acyl-carrier-protein] acetyltransferase (rxn05457_c)
   CoA + Myristoyl-ACP <=> Myristoyl-CoA + ACP  (cytosol)
   Genes: 1590_._150_._peg_._164

35. stearyl-ACP:[acyl-carrier-protein] transferase (rxn05459_c), EC 2.3.1.3
   CoA + H+ + Octodecanoyl-ACP <=> strcoa + ACP  (cytosol)
   Genes: 1590_._150_._peg_._164

36. 13-methyl-tetra-decanoyl-ACP:[acyl-carrier-protein] transferase (rxn05453_c), EC 2.3.1.0
   CoA + 2 H+ + 13-methyl-tetra-decanoyl-ACP <=> fa3coa + ACP  (cytosol)
   Genes: 1590_._150_._peg_._164

37. 2-methylbutanoyl-CoA:[acyl-carrier-protein] transferase (rxn05358_c), EC 2.3.1.0
   2-Methylbutyryl-CoA + ACP <=> CoA + H+ + 2-methylbutyryl-ACP  (cytosol)
   Genes: 1590_._150_._peg_._164

38. 4-methyl-3-oxo-hexanoyl-ACP:malonyl-[acyl-carrier-protein] C-acyltransferase (decarboxylating) (rxn05359_c), EC 2.3.1.0
   Malonyl-acyl-carrierprotein- + 2-methylbutyryl-ACP => CO2 + ACP + 4-methyl-3-oxo-hexanoyl-ACP  (cytosol)
   Genes: (1590_._150_._peg_._1487 or 1590_._150_._peg_._162) and 1590_._150_._peg_._166

39. 2-methylpropionyl-CoA:[acyl-carrier-protein] transferase (rxn05408_c), EC 2.3.1.0
   Isobutyryl-CoA + ACP <=> CoA + H+ + isobutyryl-ACP  (cytosol)
   Genes: 1590_._150_._peg_._164

40. 2-methylpropionyl-ACP:malonyl-[acyl-carrier-protein] C-acyltransferase (decarboxylating) (rxn05409_c), EC 2.3.1.0
   Malonyl-acyl-carrierprotein- + isobutyryl-ACP => CO2 + ACP + 4-methyl-3-oxo-pentanoyl-ACP  (cytosol)
   Genes: (1590_._150_._peg_._1487 or 1590_._150_._peg_._162) and 1590_._150_._peg_._166

41. 14-methyl-hexa-decanoyl-ACP:[acyl-carrier-protein] transferase (rxn05452_c), EC 2.3.1.0
   CoA + 2 H+ + 14-methyl-hexa-decanoyl-ACP <=> fa12coa + ACP  (cytosol)
   Genes: 1590_._150_._peg_._164

42. anteisoheptadecanoyl-glycerol-3-phosphate O-acyltransferase (rxn10206_c), EC 2.3.1.15
   Glycerol-3-phosphate + fa12coa => CoA + 1-anteisoheptadecanoyl-sn-glycerol 3-phosphate  (cytosol)

43. anteisoheptadecanoyl-1-acylglycerol-3-phosphate O-acyltransferase (rxn10215_c), EC 2.3.1.51
   fa12coa + 1-anteisoheptadecanoyl-sn-glycerol 3-phosphate => CoA + H+ + 1,2-dianteisoheptadecanoyl-sn-glycerol 3-phosphate  (cytosol)

44. anteisoheptadecanoyl-phosphatidate cytidylyltransferase (rxn10221_c), EC 2.7.7.41
   CTP + 1,2-dianteisoheptadecanoyl-sn-glycerol 3-phosphate <=> PPi + H+ + CDP-1,2-dianteisoheptadecanoylglycerol  (cytosol)
   Genes: 1590_._150_._peg_._3016

45. anteisoheptadecanoyl-CDPdiacylglycerol:sn-glycerol-3-phosphate 3-phosphatidyltransferase (rxn10260_c), EC 2.7.8.5
   Glycerol-3-phosphate + CDP-1,2-dianteisoheptadecanoylglycerol <=> CMP + Dianteisoheptadecanoylphosphatidylglycerophosphate  (cytosol)
   Genes: 1590_._150_._peg_._2807

46. anteisoheptadecanoyl-Phosphatidylglycerophosphate phosphohydrolase (rxn10266_c), EC 3.1.3.27
   H2O + Dianteisoheptadecanoylphosphatidylglycerophosphate => Phosphate + H+ + Dianteisoheptadecanoylphosphatidylglycerol  (cytosol)

47. anteisoheptadecanoyl-cardiolipin synthase (rxn10338_c)
   2 Dianteisoheptadecanoylphosphatidylglycerol => Glycerol + Anteisoheptadecanoylcardiolipin (B. subtilis)  (cytosol)

48. Glycerophosphodiester phosphodiesterase (Glycerophosphoglycerol) (rxn08669_c), EC 3.1.4.46
   H2O + Glycerophosphoglycerol <=> H+ + Glycerol-3-phosphate + Glycerol  (cytosol)
   Genes: 1590_._150_._peg_._2248 or 1590_._150_._peg_._2453 or 1590_._150_._peg_._2580

49. isopentadecanoyl-CDPdiacylglycerol:sn-glycerol-3-phosphate 3-phosphatidyltransferase (rxn10262_c), EC 2.7.8.5
   Glycerol-3-phosphate + CDP-1,2-diisopentadecanoylglycerol <=> CMP + Diisopentadecanoylphosphatidylglycerophosphate  (cytosol)
   Genes: 1590_._150_._peg_._2807

50. anteisopentadecanoyl-CDPdiacylglycerol:sn-glycerol-3-phosphate 3-phosphatidyltransferase (rxn10263_c), EC 2.7.8.5
   Glycerol-3-phosphate + CDP-1,2-dianteisopentadecanoylglycerol <=> CMP + Dianteisopentadecanoylphosphatidylglycerophosphate  (cytosol)
   Genes: 1590_._150_._peg_._2807

51. Phosphatidylglycerol synthase (n-C16:0) (rxn09111_c), EC 2.7.8.5
   Glycerol-3-phosphate + CDP-1,2-dihexadecanoylglycerol <=> CMP + Phosphatidylglycerophosphate dihexadecanoyl  (cytosol)
   Genes: 1590_._150_._peg_._2807

52. Phosphatidylglycerol synthase (n-C18:1) (rxn09114_c), EC 2.7.8.5
   Glycerol-3-phosphate + CDP-1,2-dioctadec-11-enoylglycerol <=> CMP + Phosphatidylglycerophosphate dioctadec-11-enoyl  (cytosol)
   Genes: 1590_._150_._peg_._2807

53. isohexadecanoyl-CDPdiacylglycerol:sn-glycerol-3-phosphate 3-phosphatidyltransferase (rxn10264_c), EC 2.7.8.5
   Glycerol-3-phosphate + CDP-1,2-diisohexadecanoylglycerol <=> CMP + Diisohexadecanoylphosphatidylglycerophosphate  (cytosol)
   Genes: 1590_._150_._peg_._2807

54. Phosphatidylglycerol synthase (n-C18:0) (rxn09113_c), EC 2.7.8.5
   Glycerol-3-phosphate + CDP-1,2-dioctadecanoylglycerol <=> CMP + Phosphatidylglycerophosphate dioctadecanoyl  (cytosol)
   Genes: 1590_._150_._peg_._2807

55. Phosphatidylglycerol synthase (n-C14:1) (rxn09110_c), EC 2.7.8.5
   Glycerol-3-phosphate + CDP-1,2-ditetradec-7-enoylglycerol <=> CMP + Phosphatidylglycerophosphate ditetradec-7-enoyl  (cytosol)
   Genes: 1590_._150_._peg_._2807

56. Phosphatidylglycerol synthase (n-C14:0) (rxn09109_c), EC 2.7.8.5
   Glycerol-3-phosphate + CDP-1,2-ditetradecanoylglycerol <=> CMP + Phosphatidylglycerophosphate ditetradecanoyl  (cytosol)
   Genes: 1590_._150_._peg_._2807

57. isoheptadecanoyl-CDPdiacylglycerol:sn-glycerol-3-phosphate 3-phosphatidyltransferase (rxn10259_c), EC 2.7.8.5
   Glycerol-3-phosphate + CDP-1,2-diisoheptadecanoylglycerol <=> CMP + Diisoheptadecanoylphosphatidylglycerophosphate  (cytosol)
   Genes: 1590_._150_._peg_._2807

58. isoheptadecanoyl-Phosphatidylglycerophosphate phosphohydrolase (rxn10265_c), EC 3.1.3.27
   H2O + Diisoheptadecanoylphosphatidylglycerophosphate => Phosphate + H+ + Diisoheptadecanoylphosphatidylglycerol  (cytosol)

59. isoheptadecanoyl-cardiolipin synthase (rxn10337_c)
   2 Diisoheptadecanoylphosphatidylglycerol => Glycerol + Isoheptadecanoylcardiolipin (B. subtilis)  (cytosol)

60. isotetradecanoyl-CDPdiacylglycerol:sn-glycerol-3-phosphate 3-phosphatidyltransferase (rxn10261_c), EC 2.7.8.5
   Glycerol-3-phosphate + CDP-1,2-diisotetradecanoylglycerol <=> CMP + Diisotetradecanoylphosphatidylglycerophosphate  (cytosol)
   Genes: 1590_._150_._peg_._2807

61. Phosphatidylglycerol synthase (n-C12:0) (rxn09108_c), EC 2.7.8.5
   Glycerol-3-phosphate + CDP-1,2-didodecanoylglycerol <=> CMP + Phosphatidylglycerophosphate didodecanoyl  (cytosol)
   Genes: 1590_._150_._peg_._2807

62. Phosphatidylglycerol synthase (n-C16:1) (rxn09112_c), EC 2.7.8.5
   Glycerol-3-phosphate + CDP-1,2-dihexadec-9-enoylglycerol <=> CMP + Phosphatidylglycerophosphate dihexadec-9-enoyl  (cytosol)
   Genes: 1590_._150_._peg_._2807

63. Lysophospholipase L2 (2-acylglycerophosphotidate, n-C18:0) (rxn08822_c), EC 3.1.1.5
   2 H+ + Glycerol-3-phosphate + ocdca => H2O + 2-octadecanoyl-sn-glycerol 3-phosphate  (cytosol)

64. Phospholipase A1 (phosphatidate, n-C18:0) (periplasm) (rxn09128_c), EC 3.1.1.32
   H+ + ocdca + 2-octadecanoyl-sn-glycerol 3-phosphate => H2O + 1,2-dioctadecanoyl-sn-glycerol 3-phosphate  (cytosol)

65. CDP-diacylglycerol synthetase (n-C18:0) (rxn08311_c), EC 2.7.7.41
   CTP + 1,2-dioctadecanoyl-sn-glycerol 3-phosphate <=> PPi + H+ + CDP-1,2-dioctadecanoylglycerol  (cytosol)
   Genes: 1590_._150_._peg_._3016

66. diacylglycerol kinase (n-C18:0) (rxn08299_c), EC 2.7.1.107
   ADP + 1,2-dioctadecanoyl-sn-glycerol 3-phosphate => ATP + 1,2-Diacyl-sn-glycerol dioctadecanoyl  (cytosol)

67. stearoyl-UDP-glucosyltransferase (monoglucosyl) (rxn10282_c)
   UDP-glucose + 1,2-Diacyl-sn-glycerol dioctadecanoyl => UDP + Monoglucosyl-1,2 distearoylglycerol  (cytosol)

68. stearoyl-UDP-glucosyltransferase (diglucosyl) (rxn10273_c)
   UDP-glucose + Monoglucosyl-1,2 distearoylglycerol => UDP + Diglucosyl-1,2 distearoylglycerol  (cytosol)

69. stearoyl-lipoteichoic acid synthesis (n=24), linked, unsubstituted (rxn10291_c), EC 2.7.8.12
   24 CDPglycerol + Diglucosyl-1,2 distearoylglycerol => 24 CMP + 24 H+ + Stearoyllipoteichoic acid (n=24), linked, unsubstituted  (cytosol)

70. stearoyl-lipoteichoic acid synthesis (n=24), linked, glucose substituted (rxn10300_c), EC 2.4.1.52
   24 UDP-glucose + Stearoyllipoteichoic acid (n=24), linked, unsubstituted <=> 24 UDP + Stearoyllipoteichoic acid (n=24), linked, glucose substituted  (cytosol)
   Genes: 1590_._150_._peg_._187 or 1590_._150_._peg_._192 or 1590_._150_._peg_._2233 or 1590_._150_._peg_._2234

71. stearoyl-lipoteichoic acid synthesis (n=24), unlinked, D-alanine substituted (rxn10318_c)
   24 ATP + 24 D-Alanine + Stearoyllipoteichoic acid (n=24), linked, unsubstituted => 24 PPi + 24 AMP + 48 H+ + Stearoyllipoteichoic acid (n=24), linked, D-alanine substituted  (cytosol)
   Genes: 1590_._150_._peg_._3047

72. stearoyl-lipoteichoic acid synthesis (n=24), linked, N-acetylglucosamine substituted (rxn10309_c), EC 2.7.8.-
   24 UDP-N-acetylglucosamine + Stearoyllipoteichoic acid (n=24), linked, unsubstituted => 24 UDP + Stearoyllipoteichoic acid (n=24), linked, N-acetyl-D-glucosamine  (cytosol)

73. isoheptadecanoyl-glycerol-3-phosphate O-acyltransferase (rxn10205_c), EC 2.3.1.15
   Glycerol-3-phosphate + fa11coa => CoA + 1-isoheptadecanoyl-sn-glycerol 3-phosphate  (cytosol)

74. isoheptadecanoyl-1-acylglycerol-3-phosphate O-acyltransferase (rxn10214_c), EC 2.3.1.51
   fa11coa + 1-isoheptadecanoyl-sn-glycerol 3-phosphate => CoA + H+ + 1,2-diisoheptadecanoyl-sn-glycerol 3-phosphate  (cytosol)

75. isoheptadecanoyl-phosphatidate cytidylyltransferase (rxn10220_c), EC 2.7.7.41
   CTP + 1,2-diisoheptadecanoyl-sn-glycerol 3-phosphate <=> PPi + H+ + CDP-1,2-diisoheptadecanoylglycerol  (cytosol)
   Genes: 1590_._150_._peg_._3016

76. isoheptadecanoyl-CDPdiacylglycerol-serine O-phosphatidyltransferase (rxn10226_c), EC 2.7.8.8
   L-Serine + CDP-1,2-diisoheptadecanoylglycerol => CMP + 2 H+ + Diisoheptadecanoylphosphatidylserine  (cytosol)

77. isoheptadecanoyl-phosphatidylserine decarboxylase (rxn10232_c), EC 4.1.1.65
   2 H+ + Diisoheptadecanoylphosphatidylserine => CO2 + Diisoheptadecanoylphosphatidylethanolamine  (cytosol)

78. isoheptadecanoyl-phosphatidic acid phosphatase (rxn10238_c), EC 3.1.3.4
   H2O + 1,2-diisoheptadecanoyl-sn-glycerol 3-phosphate => Phosphate + H+ + 1,2-Diisoheptadecanoyl-sn-glycerol  (cytosol)

79. isoheptadecanoyl-UDP-glucosyltransferase (monoglucosyl) (rxn10283_c)
   UDP-glucose + 1,2-Diisoheptadecanoyl-sn-glycerol => UDP + Monoglucosyl-1,2 diisoheptadecanoylglycerol  (cytosol)

80. isoheptadecanoyl-UDP-glucosyltransferase (diglucosyl) (rxn10274_c)
   UDP-glucose + Monoglucosyl-1,2 diisoheptadecanoylglycerol => UDP + Diglucosyl-1,2 diisoheptadecanoylglycerol  (cytosol)

81. isoheptadecanoyl-lipoteichoic acid synthesis (n=24), linked, unsubstituted (rxn10292_c), EC 2.7.8.12
   24 CDPglycerol + Diglucosyl-1,2 diisoheptadecanoylglycerol => 24 CMP + 24 H+ + Isoheptadecanoyllipoteichoic acid (n=24), linked, unsubstituted  (cytosol)

82. isoheptadecanoyl-lipoteichoic acid synthesis (n=24), linked, glucose substituted (rxn10301_c), EC 2.4.1.52
   24 UDP-glucose + Isoheptadecanoyllipoteichoic acid (n=24), linked, unsubstituted <=> 24 UDP + Isoheptadecanoyllipoteichoic acid (n=24), linked, glucose substituted  (cytosol)
   Genes: 1590_._150_._peg_._187 or 1590_._150_._peg_._192 or 1590_._150_._peg_._2233 or 1590_._150_._peg_._2234

83. isoheptadecanoyl-lipoteichoic acid synthesis (n=24), unlinked, D-alanine substituted (rxn10319_c)
   24 ATP + 24 D-Alanine + Isoheptadecanoyllipoteichoic acid (n=24), linked, unsubstituted => 24 PPi + 24 AMP + 48 H+ + Isoheptadecanoyllipoteichoic acid (n=24), linked, D-alanine substituted  (cytosol)
   Genes: 1590_._150_._peg_._3047

84. isoheptadecanoyl-lipoteichoic acid synthesis (n=24), linked, N-acetylglucosamine substituted (rxn10310_c), EC 2.7.8.-
   24 UDP-N-acetylglucosamine + Isoheptadecanoyllipoteichoic acid (n=24), linked, unsubstituted => 24 UDP + Isoheptadecanoyllipoteichoic acid (n=24), linked, N-acetyl-D-glucosamine  (cytosol)

85. anteisoheptadecanoyl-CDPdiacylglycerol-serine O-phosphatidyltransferase (rxn10227_c), EC 2.7.8.8
   L-Serine + CDP-1,2-dianteisoheptadecanoylglycerol => CMP + 2 H+ + Dianteisoheptadecanoylphosphatidylserine  (cytosol)

86. anteisoheptadecanoyl-phosphatidylserine decarboxylase (rxn10233_c), EC 4.1.1.65
   2 H+ + Dianteisoheptadecanoylphosphatidylserine => CO2 + Dianteisoheptadecanoylphosphatidylethanolamine  (cytosol)

87. anteisoheptadecanoyl-phosphatidic acid phosphatase (rxn10239_c), EC 3.1.3.4
   H2O + 1,2-dianteisoheptadecanoyl-sn-glycerol 3-phosphate => Phosphate + H+ + 1,2-Dianteisoheptadecanoyl-sn-glycerol  (cytosol)

88. anteisoheptadecanoyl-UDP-glucosyltransferase (monoglucosyl) (rxn10284_c)
   UDP-glucose + 1,2-Dianteisoheptadecanoyl-sn-glycerol => UDP + Monoglucosyl-1,2 dianteisoheptadecanoylglycerol  (cytosol)

89. anteisoheptadecanoyl-UDP-glucosyltransferase (diglucosyl) (rxn10275_c)
   UDP-glucose + Monoglucosyl-1,2 dianteisoheptadecanoylglycerol => UDP + Diglucosyl-1,2 dianteisoheptadecanoylglycerol  (cytosol)

90. anteisoheptadecanoyl-lipoteichoic acid synthesis (n=24), linked, unsubstituted (rxn10293_c), EC 2.7.8.12
   24 CDPglycerol + Diglucosyl-1,2 dianteisoheptadecanoylglycerol => 24 CMP + 24 H+ + Anteisoheptadecanoyllipoteichoic acid (n=24), linked, unsubstituted  (cytosol)

91. anteisoheptadecanoyl-lipoteichoic acid synthesis (n=24), linked, glucose substituted (rxn10302_c), EC 2.4.1.52
   24 UDP-glucose + Anteisoheptadecanoyllipoteichoic acid (n=24), linked, unsubstituted <=> 24 UDP + Anteisoheptadecanoyllipoteichoic acid (n=24), linked, glucose substituted  (cytosol)
   Genes: 1590_._150_._peg_._187 or 1590_._150_._peg_._192 or 1590_._150_._peg_._2233 or 1590_._150_._peg_._2234

92. anteisoheptadecanoyl-lipoteichoic acid synthesis (n=24), unlinked, D-alanine substituted (rxn10320_c)
   24 ATP + 24 D-Alanine + Anteisoheptadecanoyllipoteichoic acid (n=24), linked, unsubstituted => 24 PPi + 24 AMP + 48 H+ + Anteisoheptadecanoyllipoteichoic acid (n=24), linked, D-alanine substituted  (cytosol)
   Genes: 1590_._150_._peg_._3047

93. anteisoheptadecanoyl-lipoteichoic acid synthesis (n=24), linked, N-acetylglucosamine substituted (rxn10311_c), EC 2.7.8.-
   24 UDP-N-acetylglucosamine + Anteisoheptadecanoyllipoteichoic acid (n=24), linked, unsubstituted => 24 UDP + Anteisoheptadecanoyllipoteichoic acid (n=24), linked, N-acetyl-D-glucosamine  (cytosol)

94. 12-methyl-tetra-decanoyl-ACP:[acyl-carrier-protein] transferase (rxn05451_c), EC 2.3.1.0
   CoA + 2 H+ + 12-methyl-tetra-decanoyl-ACP <=> fa4coa + ACP  (cytosol)
   Genes: 1590_._150_._peg_._164

95. 12-methyl-tridecanoyl-ACP:[acyl-carrier-protein] transferase (rxn05455_c), EC 2.3.1.0
   CoA + 2 H+ + 12-methyl-tridecanoyl-ACP <=> fa1coa + ACP  (cytosol)
   Genes: 1590_._150_._peg_._164

96. 15-methyl-hexa-decanoyl-ACP:[acyl-carrier-protein] transferase (rxn05454_c), EC 2.3.1.0
   CoA + 2 H+ + 15-methyl-hexa-decanoyl-ACP <=> fa11coa + ACP  (cytosol)
   Genes: 1590_._150_._peg_._164

97. 14-methyl-pentadecanoyl-ACP:[acyl-carrier-protein] transferase (rxn05456_c), EC 2.3.1.0
   CoA + 2 H+ + 14-methyl-pentadecanoyl-ACP <=> fa6coa + ACP  (cytosol)
   Genes: 1590_._150_._peg_._164

98. 3-methylbutanoyl-CoA:[acyl-carrier-protein] transferase (rxn05383_c), EC 2.3.1.0
   Isovaleryl-CoA + ACP <=> CoA + H+ + isovaleryl-ACP  (cytosol)
   Genes: 1590_._150_._peg_._164

99. 3-methylbutanoyl-ACP:malonyl-[acyl-carrier-protein] C-acyltransferase (decarboxylating) (rxn05384_c), EC 2.3.1.0
   Malonyl-acyl-carrierprotein- + isovaleryl-ACP => CO2 + ACP + 5-methyl-3-oxo-hexanoyl-ACP  (cytosol)
   Genes: (1590_._150_._peg_._1487 or 1590_._150_._peg_._162) and 1590_._150_._peg_._166

100. 5-methyl-3-oxo-hexanoyl-ACP:NADP+ oxidoreductase (rxn05385_c), EC 1.1.1.0
   NADPH + H+ + 5-methyl-3-oxo-hexanoyl-ACP => NADP + 5-methyl-3-hydroxy-hexanoyl-ACP  (cytosol)

101. 5-methyl-3-hydroxy-hexanoyl-ACP hydro-lyase (rxn05386_c), EC 4.2.1.0
   5-methyl-3-hydroxy-hexanoyl-ACP => H2O + 5-methyl-trans-hex-2-enoyl-ACP  (cytosol)

102. 5-methyl-trans-hex-2-enoyl-ACP:NAD+ oxidoreductase (A-specific) (rxn05439_c), EC 1.3.1.0
   NADH + H+ + 5-methyl-trans-hex-2-enoyl-ACP => NAD + 5-methyl-hexanoyl-ACP  (cytosol)
   Genes: 1590_._150_._peg_._172

103. 5-methyl-hexanoyl-ACP:malonyl-[acyl-carrier-protein] C-acyltransferase (decarboxylating) (rxn05388_c), EC 2.3.1.0
   Malonyl-acyl-carrierprotein- + 5-methyl-hexanoyl-ACP => CO2 + ACP + 7-methyl-3-oxo-octanoyl-ACP  (cytosol)
   Genes: (1590_._150_._peg_._1487 or 1590_._150_._peg_._162) and 1590_._150_._peg_._166

104. 7-methyl-3-oxo-octanoyl-ACP:NADP+ oxidoreductase (rxn05389_c), EC 1.1.1.0
   NADPH + H+ + 7-methyl-3-oxo-octanoyl-ACP => NADP + 7-methyl-3-hydroxy-octanoyl-ACP  (cytosol)

105. 7-methyl-3-hydroxy-octanoyl-ACP hydro-lyase (rxn05390_c), EC 4.2.1.0
   7-methyl-3-hydroxy-octanoyl-ACP => H2O + 7-methyl-trans-oct-2-enoyl-ACP  (cytosol)

106. 7-methyl-trans-oct-2-enoyl-ACP:NAD+ oxidoreductase (A-specific) (rxn05440_c), EC 1.3.1.0
   NADH + H+ + 7-methyl-trans-oct-2-enoyl-ACP => NAD + 7-methyl-octanoyl-ACP  (cytosol)
   Genes: 1590_._150_._peg_._172

107. 7-methyl-octanoyl-ACP:malonyl-[acyl-carrier-protein] C-acyltransferase (decarboxylating) (rxn05392_c), EC 2.3.1.0
   Malonyl-acyl-carrierprotein- + 7-methyl-octanoyl-ACP => CO2 + ACP + 9-methyl-3-oxo-decanoyl-ACP  (cytosol)
   Genes: (1590_._150_._peg_._1487 or 1590_._150_._peg_._162) and 1590_._150_._peg_._166

108. 9-methyl-3-oxo-decanoyl-ACP:NADP+ oxidoreductase (rxn05393_c), EC 1.1.1.0
   NADPH + H+ + 9-methyl-3-oxo-decanoyl-ACP => NADP + 9-methyl-3-hydroxy-decanoyl-ACP  (cytosol)

109. 9-methyl-3-hydroxy-decanoyl-ACP hydro-lyase (rxn05394_c), EC 4.2.1.0
   9-methyl-3-hydroxy-decanoyl-ACP => H2O + 9-methyl-trans-dec-2-enoyl-ACP  (cytosol)

110. 9-methyl-trans-dec-2-enoyl-ACP:NAD+ oxidoreductase (A-specific) (rxn05441_c), EC 1.3.1.0
   NADH + H+ + 9-methyl-trans-dec-2-enoyl-ACP => NAD + 9-methyl-decanoyl-ACP  (cytosol)
   Genes: 1590_._150_._peg_._172

111. 9-methyl-decanoyl-ACP:malonyl-[acyl-carrier-protein] C-acyltransferase (decarboxylating) (rxn05396_c), EC 2.3.1.0
   Malonyl-acyl-carrierprotein- + 9-methyl-decanoyl-ACP => CO2 + ACP + 11-methyl-3-oxo-dodecanoyl-ACP  (cytosol)
   Genes: (1590_._150_._peg_._1487 or 1590_._150_._peg_._162) and 1590_._150_._peg_._166

112. 11-methyl-3-oxo-dodecanoyl-ACP:NADP+ oxidoreductase (rxn05397_c), EC 1.1.1.0
   NADPH + H+ + 11-methyl-3-oxo-dodecanoyl-ACP => NADP + 11-methyl-3-hydroxy-dodecanoyl-ACP  (cytosol)

113. 11-methyl-3-hydroxy-dodecanoyl-ACP hydro-lyase (rxn05398_c), EC 4.2.1.0
   11-methyl-3-hydroxy-dodecanoyl-ACP => H2O + 11-methyl-trans-dodec-2-enoyl-ACP  (cytosol)

114. 11-methyl-trans-dodec-2-enoyl-ACP:NAD+ oxidoreductase (A-specific) (rxn05442_c), EC 1.3.1.0
   NADH + H+ + 11-methyl-trans-dodec-2-enoyl-ACP => NAD + 11-methyl-dodecanoyl-ACP  (cytosol)
   Genes: 1590_._150_._peg_._172

115. 11-methyl-dodecanoyl-ACP:malonyl-[acyl-carrier-protein] C-acyltransferase (decarboxylating) (rxn05400_c), EC 2.3.1.0
   Malonyl-acyl-carrierprotein- + 11-methyl-dodecanoyl-ACP => CO2 + ACP + 13-methyl-3-oxo-tetra-decanoyl-ACP  (cytosol)
   Genes: (1590_._150_._peg_._1487 or 1590_._150_._peg_._162) and 1590_._150_._peg_._166

116. 13-methyl-3-oxo-tetra-decanoyl-ACP:NADP+ oxidoreductase (rxn05401_c), EC 1.1.1.0
   NADPH + H+ + 13-methyl-3-oxo-tetra-decanoyl-ACP => NADP + 13-methyl-3-hydroxy-tetra-decanoyl-ACP  (cytosol)

117. 13-methyl-3-hydroxy-tetra-decanoyl-ACP hydro-lyase (rxn05402_c), EC 4.2.1.0
   13-methyl-3-hydroxy-tetra-decanoyl-ACP => H2O + 13-methyl-trans-tetra-dec-2-enoyl-ACP  (cytosol)

118. 13-methyl-trans-tetra-dec-2-enoyl-ACP:NAD+ oxidoreductase (A-specific) (rxn05443_c), EC 1.3.1.0
   NADH + H+ + 13-methyl-trans-tetra-dec-2-enoyl-ACP => NAD + 13-methyl-tetra-decanoyl-ACP  (cytosol)
   Genes: 1590_._150_._peg_._172

119. 13-methyl-tetra-decanoyl-ACP:malonyl-[acyl-carrier-protein] C-acyltransferase (decarboxylating) (rxn05404_c), EC 2.3.1.0
   Malonyl-acyl-carrierprotein- + 13-methyl-tetra-decanoyl-ACP => CO2 + ACP + 15-methyl-3-oxo-hexa-decanoyl-ACP  (cytosol)
   Genes: (1590_._150_._peg_._1487 or 1590_._150_._peg_._162) and 1590_._150_._peg_._166

120. 15-methyl-3-oxo-hexa-decanoyl-ACP:NADP+ oxidoreductase (rxn05405_c), EC 1.1.1.0
   NADPH + H+ + 15-methyl-3-oxo-hexa-decanoyl-ACP => NADP + 15-methyl-3-hydroxy-hexa-decanoyl-ACP  (cytosol)

121. 15-methyl-3-hydroxy-hexa-decanoyl-ACP hydro-lyase (rxn05406_c), EC 4.2.1.0
   15-methyl-3-hydroxy-hexa-decanoyl-ACP => H2O + 15-methyl-trans-hexa-dec-2-enoyl-ACP  (cytosol)

122. 15-methyl-trans-hexa-dec-2-enoyl-ACP:NAD+ oxidoreductase (A-specific) (rxn05444_c), EC 1.3.1.0
   NADH + H+ + 15-methyl-trans-hexa-dec-2-enoyl-ACP => NAD + 15-methyl-hexa-decanoyl-ACP  (cytosol)
   Genes: 1590_._150_._peg_._172

123. 4-methyl-3-oxo-hexanoyl-ACP:NADP+ oxidoreductase (rxn05360_c), EC 1.1.1.0
   NADPH + H+ + 4-methyl-3-oxo-hexanoyl-ACP => NADP + 4-methyl-3-hydroxy-hexanoyl-ACP  (cytosol)

124. 4-methyl-3-hydroxy-hexanoyl-ACP hydro-lyase (rxn05361_c), EC 4.2.1.0
   4-methyl-3-hydroxy-hexanoyl-ACP => H2O + 4-methyl-trans-hex-2-enoyl-ACP  (cytosol)

125. 4-methyl-trans-hex-2-enoyl-ACP:NAD+ oxidoreductase (A-specific) (rxn05433_c), EC 1.3.1.0
   NADH + H+ + 4-methyl-trans-hex-2-enoyl-ACP => NAD + 4-methyl-hexanoyl-ACP  (cytosol)
   Genes: 1590_._150_._peg_._172

126. 4-methyl-hexanoyl-ACP:malonyl-[acyl-carrier-protein] C-acyltransferase (decarboxylating) (rxn05363_c), EC 2.3.1.0
   Malonyl-acyl-carrierprotein- + 4-methyl-hexanoyl-ACP => CO2 + ACP + 6-methyl-3-oxo-octanoyl-ACP  (cytosol)
   Genes: (1590_._150_._peg_._1487 or 1590_._150_._peg_._162) and 1590_._150_._peg_._166

127. 6-methyl-3-oxo-octanoyl-ACP:NADP+ oxidoreductase (rxn05364_c), EC 1.1.1.0
   NADPH + H+ + 6-methyl-3-oxo-octanoyl-ACP => NADP + 6-methyl-3-hydroxy-octanoyl-ACP  (cytosol)

128. 6-methyl-3-hydroxy-octanoyl-ACP hydro-lyase (rxn05365_c), EC 4.2.1.0
   6-methyl-3-hydroxy-octanoyl-ACP => H2O + 6-methyl-trans-oct-2-enoyl-ACP  (cytosol)

129. 6-methyl-trans-oct-2-enoyl-ACP:NAD+ oxidoreductase (A-specific) (rxn05434_c), EC 1.3.1.0
   NADH + H+ + 6-methyl-trans-oct-2-enoyl-ACP => NAD + 6-methyl-octanoyl-ACP  (cytosol)
   Genes: 1590_._150_._peg_._172

130. 6-methyl-octanoyl-ACP:malonyl-[acyl-carrier-protein] C-acyltransferase (decarboxylating) (rxn05367_c), EC 2.3.1.0
   Malonyl-acyl-carrierprotein- + 6-methyl-octanoyl-ACP => CO2 + ACP + 8-methyl-3-oxo-decanoyl-ACP  (cytosol)
   Genes: (1590_._150_._peg_._1487 or 1590_._150_._peg_._162) and 1590_._150_._peg_._166

131. 8-methyl-3-oxo-decanoyl-ACP:NADP+ oxidoreductase (rxn05368_c), EC 1.1.1.0
   NADPH + H+ + 8-methyl-3-oxo-decanoyl-ACP => NADP + 8-methyl-3-hydroxy-decanoyl-ACP  (cytosol)

132. 8-methyl-3-hydroxy-decanoyl-ACP hydro-lyase (rxn05369_c), EC 4.2.1.0
   8-methyl-3-hydroxy-decanoyl-ACP => H2O + 8-methyl-trans-dec-2-enoyl-ACP  (cytosol)

133. 8-methyl-trans-dec-2-enoyl-ACP:NAD+ oxidoreductase (A-specific) (rxn05435_c), EC 1.3.1.0
   NADH + H+ + 8-methyl-trans-dec-2-enoyl-ACP => NAD + 8-methyl-decanoyl-ACP  (cytosol)
   Genes: 1590_._150_._peg_._172

134. 8-methyl-decanoyl-ACP:malonyl-[acyl-carrier-protein] C-acyltransferase (decarboxylating) (rxn05371_c), EC 2.3.1.0
   Malonyl-acyl-carrierprotein- + 8-methyl-decanoyl-ACP => CO2 + ACP + 10-methyl-3-oxo-dodecanoyl-ACP  (cytosol)
   Genes: (1590_._150_._peg_._1487 or 1590_._150_._peg_._162) and 1590_._150_._peg_._166

135. 10-methyl-3-oxo-dodecanoyl-ACP:NADP+ oxidoreductase (rxn05372_c), EC 1.1.1.0
   NADPH + H+ + 10-methyl-3-oxo-dodecanoyl-ACP => NADP + 10-methyl-3-hydroxy-dodecanoyl-ACP  (cytosol)

136. 10-methyl-3-hydroxy-dodecanoyl-ACP hydro-lyase (rxn05373_c), EC 4.2.1.0
   10-methyl-3-hydroxy-dodecanoyl-ACP => H2O + 10-methyl-trans-dodec-2-enoyl-ACP  (cytosol)

137. 10-methyl-trans-dodec-2-enoyl-ACP:NAD+ oxidoreductase (A-specific) (rxn05436_c), EC 1.3.1.0
   NADH + H+ + 10-methyl-trans-dodec-2-enoyl-ACP => NAD + 10-methyl-dodecanoyl-ACP  (cytosol)
   Genes: 1590_._150_._peg_._172

138. 10-methyl-dodecanoyl-ACP:malonyl-[acyl-carrier-protein] C-acyltransferase (decarboxylating) (rxn05375_c), EC 2.3.1.0
   Malonyl-acyl-carrierprotein- + 10-methyl-dodecanoyl-ACP => CO2 + ACP + 12-methyl-3-oxo-tetra-decanoyl-ACP  (cytosol)
   Genes: (1590_._150_._peg_._1487 or 1590_._150_._peg_._162) and 1590_._150_._peg_._166

139. 12-methyl-3-oxo-tetra-decanoyl-ACP:NADP+ oxidoreductase (rxn05376_c), EC 1.1.1.0
   NADPH + H+ + 12-methyl-3-oxo-tetra-decanoyl-ACP => NADP + 12-methyl-3-hydroxy-tetra-decanoyl-ACP  (cytosol)